miCZ_H (jdtibochab/sensitivityAnalysis): genome-scale metabolic model of an organism or community that the file does not name
File miCZ_H.mat in the GitHub repository jdtibochab/sensitivityAnalysis.
Manually curated network recosntruction for Chlorella vulgaris based on homology to

The model has 2280 reactions, 1763 metabolites and 842 genes. Metabolites by compartment: cytoplasm 778, chloroplast 527, mitochondria 267, extracellular 73, glyoxysome 72, thylakoid 46.

Subsystems (reactions, genes):
- Glycerolipid metabolism: 359, 36
- Transport, chloroplast: 120, 44
- Transport, mitochondria: 113, 34
- Purine metabolism: 105, 50
- Glycerophospholipid metabolism: 98, 22
- Pyrimidine metabolism: 75, 34
- Transport, extracellular: 69, 23
- Fatty acid biosynthesis: 59, 16
- Porphyrin and chlorophyll metabolism: 50, 32
- Exchange: 49, 0
- Biosynthesis of steroids: 49, 30
- Fatty acid metabolism: 46, 15
- Pyruvate metabolism: 33, 22
- Transport, glyoxysome: 32, 14
- Arginine and proline metabolism: 28, 18
- Glycine, serine and threonine metabolism: 28, 27
- Valine, leucine and isoleucine degradation: 28, 18
- Carotenoid biosynthesis: 27, 13
- Phenylalanine, tyrosine and tryptophan biosynthesis: 27, 13
- Demand: 26, 0
- N-Glycan biosynthesis: 26, 28
- Propanoate metabolism: 25, 15
- Ubiquinone and other terpenoid-quinone biosynthesis: 25, 16
- Fatty acid elongation in mitochondria: 24, 5
- Glycolysis / Gluconeogenesis: 23, 20
- Methionine metabolism: 23, 20
- Histidine metabolism: 21, 12
- Transport, thylakoid lumen: 20, 3
- Inositol phosphate metabolism: 19, 9
- Valine, leucine and isoleucine biosynthesis: 19, 16
- alpha-Linolenic acid metabolism: 19, 12
- Butanoate metabolism: 18, 15
- Folate biosynthesis: 18, 12
- Pantothenate and CoA biosynthesis: 18, 16
- Selenoamino acid metabolism: 18, 18
- Fructose and mannose metabolism: 16, 15
- One carbon pool by folate: 16, 9
- Retinol metabolism: 16, 5
- Biotin metabolism: 16, 14
- Galactose metabolism: 15, 9
- Nicotinate and nicotinamide metabolism: 15, 12
- Glutamate metabolism: 14, 10
- Pentose phosphate pathway: 14, 11
- Riboflavin metabolism: 14, 10
- Carbon fixation: 13, 18
- Lysine biosynthesis: 13, 10
- Starch and sucrose metabolism: 13, 13
- Vitamin B6 metabolism: 13, 7
- iRC1080:Glycerophospholipid metabolism: 13, 1
- Spectral decomposition: 12, 0
- Biosynthesis of unsaturated fatty acids: 12, 9
- Cysteine metabolism: 12, 15
- Glyoxylate metabolism: 12, 16
- Thiamine metabolism: 12, 6
- Drug metabolism - cytochrome P450: 11, 5
- Amino sugar and nucleotide sugar metabolism: 10, 10
- Cysteine and methionine metabolism: 10, 10
- Drug metabolism - other enzymes: 10, 10
- Nitrogen metabolism: 10, 13
- Sphingolipid metabolism: 10, 9
- TCA cycle: 10, 9
- Ascorbate and aldarate metabolism: 9, 8
- Reactions with no subsystem: 9, 46
- Brassinosteroid biosynthesis: 9, 5
- beta-Alanine metabolism: 8, 9
- Starch metabolism: 7, 14
- Oxidative phosphorylation: 7, 29
- Polyamine metabolism: 7, 8
- Sulfur metabolism: 7, 5
- Alanine and aspartate metabolism: 6, 5
- Arginine and proline metabolism;Urea cycle and metabolism of amino groups: 6, 4
- Glycolysis / Gluconeogenesis;Alanine and aspartate metabolism: 6, 7
- Glycolysis / Gluconeogenesis;Carbon fixation: 6, 7
- Terpenoid backbone biosynthesis: 6, 5
- Tyrosine metabolism: 6, 4
- Valine, leucine and isoleucine degradation;Valine, leucine and isoleucine biosynthesis: 6, 1
- Glutathione metabolism: 5, 4
- TCA cycle;CO2 fixation: 5, 6
- Cofactor recycling: 4, 2
- Methionine metabolism;Urea cycle and metabolism of amino groups: 4, 3
- Nitrogen metabolism;Histidine metabolism: 4, 0
- Pentose phosphate pathway;Carbon fixation: 4, 3
- Lipoic acid metabolism: 4, 2
- Biosynthesis of Steroids: 4, 5
- Biomass: 3, 0
- Alanine and aspartate metabolism;Glycine, serine and threonine metabolism: 3, 2
- beta-Alanine metabolism;Pyrimidine metabolism: 3, 4
- Glutamate metabolism;Nitrogen metabolism: 3, 1
- Glycine, serine and threonine metabolism;Lysine biosynthesis: 3, 2
- Glyoxylate metabolism;Pyruvate metabolism: 3, 0
- Pyruvate metabolism;Glyoxylate metabolism: 3, 1
- TCA cycle;Carbon fixation;CO2 fixation: 3, 3
- Urea degradation: 3, 2
- Glycine, serine and threonine metabolism;Cysteine and methionine metabolism: 3, 1
- Glyoxylate and dicarboxylate metabolism: 3, 2
- Purine Metabolism: 3, 1
- Alanine and aspartate metabolism;Nitrogen metabolism: 2, 2
- Cysteine metabolism;Sulfur metabolism: 2, 2
- Glutamate metabolism;Glutathione metabolism: 2, 2
- Glutamate metabolism;Nitrogen metabolism;Arginine and proline metabolism: 2, 1
- Glycolysis / Gluconeogenesis;Pyruvate metabolism: 2, 1
- Linoleic acid metabolism: 2, 3
- Methane metabolism: 2, 1
- TCA cycle;Oxidative phosphorylation: 2, 4
- TCA cycle;Pyruvate metabolism;Carbon fixation: 2, 2
- Alanine and aspartate metabolism;Glutamate metabolism: 2, 2
- Lysine biosynthesis; Lysine degradation: 2, 1
- Protein synthesis: 1, 0
- ATP maintenance: 1, 0
- Carbon fixation;Glutamate metabolism;Alanine and aspartate metabolism: 1, 1
- Carbon fixation;Pyruvate metabolism: 1, 4
- Glutamate metabolism;Arginine and proline metabolism: 1, 1
- Glycolysis / Gluconeogenesis;Alanine and aspartate metabolism;Glycine, serine and threonine metabolism: 1, 1
- Glycolysis / Gluconeogenesis;Valine, leucine and isoleucine degradation: 1, 1
- Glyoxylate metabolism;CO2 fixation: 1, 1
- High-mannose type N-glycan biosynthesis: 1, 0
- O-Glycan biosynthesis: 1, 5
- Pyruvate metabolism;CO2 fixation: 1, 0
- Starch and sucrose metabolism;Galactose metabolism: 1, 1
- Tryptophan metabolism: 1, 0
- Phenylalanine, tyrosine and tryptophan biosynthesis; Tyrosine metabolism: 1, 1

Biomass reaction spectral decomposition of growth room: photon (380 to 750 nm, visible spectrum) [extracellular] => 4.11266e-05 photon (281 to 306 nm, UVB) [cytoplasm] + 0.0754123 photon (406 to 454 nm, indigo/blue) [thylakoid] + 0.117406 photon (378 to 482 nm, violet/blue) [thylakoid] + 0.0830332 photon (417 to 472 nm, indigo/blue) [chloroplast] + 0.20333 photon (608 to 666 nm, orange/red) [chloroplast] + 0.0570026 photon (659 to 684 nm, red) [thylakoid] + 0.0643077 photon (662 to 691 nm, red) [thylakoid] + 0.094128 Photon (451 to 526 nm, blue/green) [chloroplast]

Biomass reaction Biomass (autotrophic): 0.000504182 alpha-Carotene [chloroplast] + 0.135458 L-Alanine [cytoplasm] + 0.000100836 Antheraxanthin [thylakoid] + 0.0575939 L-Arabinose [cytoplasm] + 0.00110184 L-Arginine [cytoplasm] + 0.0965383 L-Asparagine [cytoplasm] + 0.0965383 L-Aspartate [cytoplasm] + 0.001185 2'-O-all-cis-5,9,12,15-octadecatetraenoyl-sulfoquinovosyldiacylglycerol (2'-18:4(5,9,12,15)/18:1(11Z)/16:0) [cytoplasm] + 0.012331 2'-O-all-cis-5,9,12,15-octadecatetraenoyl-sulfoquinovosyldiacylglycerol (2'-18:4(5,9,12,15)/18:1(9Z)/16:0) [cytoplasm] + 0.012331 2'-O-all-cis-5,9,12,15-octadecatetraenoyl-sulfoquinovosyldiacylglycerol (2'-18:4(5,9,12,15)/18:2(9Z,12Z)/16:0) [cytoplasm] + 0.012331 2'-O-all-cis-5,9,12,15-octadecatetraenoyl-sulfoquinovosyldiacylglycerol (2'-18:4(5,9,12,15)/18:3(9Z,12Z,15Z)/16:0) [cytoplasm] + 0.012331 2'-O-all-cis-5,9,12-octadecatrienoyl-sulfoquinovosyldiacylglycerol (2'-18:3(5,9,12)/18:1(11Z)/16:0) [cytoplasm] + 0.00979358 2'-O-all-cis-5,9,12-octadecatrienoyl-sulfoquinovosyldiacylglycerol (2'-18:3(5,9,12)/18:1(9Z)/16:0) [cytoplasm] + 0.00576127 2'-O-all-cis-5,9,12-octadecatrienoyl-sulfoquinovosyldiacylglycerol (2'-18:3(5,9,12)/18:2(9Z,12Z)/16:0) [cytoplasm] + 0.00603501 2'-O-all-cis-5,9,12-octadecatrienoyl-sulfoquinovosyldiacylglycerol (2'-18:3(5,9,12)/18:3(9Z,12Z,15Z)/16:0) [cytoplasm] + 39.24 ATP [cytoplasm] + 0.00141171 beta-Carotene [thylakoid] + 0.0100836 Chlorophyll a [thylakoid] + 0.0165469 Chlorophyll b [thylakoid] + 0.104206 CTP [cytoplasm] + 0.0190605 L-Cysteine [cytoplasm] + 0.00217969 dATP [cytoplasm] + 0.00387501 dCTP [cytoplasm] + 0.00844513 Digalactosyldiacylglycerol (1-(9Z)-octadecenoyl,2-hexadecanoyl, 18:1(9Z)/16:0) [chloroplast] + 0.00643997 Digalactosyldiacylglycerol (1-(9Z)-octadecenoyl,2-(7Z)-hexadecenoyl, 18:1(9Z)/16:1(7Z)) [chloroplast] + 0.00643997 Digalactosyldiacylglycerol (1-(9Z)-octadecenoyl,2-(9Z)-hexadecenoyl, 18:1(9Z)/16:1(9Z)) [chloroplast] + 0.00790866 Digalactosyldiacylglycerol (1-(9Z)-octadecenoyl,2-(7Z,10Z)-hexadecadienoyl, 18:1(9Z)/16:2(7Z,10Z)) [chloroplast] + 0.00592218 Digalactosyldiacylglycerol (1-(9Z)-octadecenoyl,2-(4Z,7Z,10Z)-hexadecatrienoyl, 18:1(9Z)/16:3(4Z,7Z,10Z)) [chloroplast] + 0.00592218 Digalactosyldiacylglycerol (1-(9Z)-octadecenoyl,2-(7Z,10Z,13Z)-hexadecatrienoyl, 18:1(9Z)/16:3(7Z,10Z,13Z)) [chloroplast] + 0.00447209 Digalactosyldiacylglycerol (1-(9Z,12Z)-octadecadienoyl,2-hexadecanoyl, 18:2(9Z,12Z)/16:0) [chloroplast] + 0.00246693 Digalactosyldiacylglycerol (1-(9Z,12Z)-octadecadienoyl,2-(7Z)-hexadecenoyl, 18:2(9Z,12Z)/16:1(7Z)) [chloroplast] + 0.00246693 Digalactosyldiacylglycerol (1-(9Z,12Z)-octadecadienoyl,2-(9Z)-hexadecenoyl, 18:2(9Z,12Z)/16:1(9Z)) [chloroplast] + 0.00393562 Digalactosyldiacylglycerol (1-(9Z,12Z)-octadecadienoyl,2-(7Z,10Z)-hexadecadienoyl, 18:2(9Z,12Z)/16:2(7Z,10Z)) [chloroplast] + 0.00194914 Digalactosyldiacylglycerol (1-(9Z,12Z)-octadecadienoyl,2-(4Z,7Z,10Z)-hexadecatrienoyl, 18:2(9Z,12Z)/16:3(4Z,7Z,10Z)) [chloroplast] + 0.00194914 Digalactosyldiacylglycerol (1-(9Z,12Z)-octadecadienoyl,2-(7Z,10Z,13Z)-hexadecatrienoyl, 18:2(9Z,12Z)/16:3(7Z,10Z,13Z)) [chloroplast] + 0.00487411 Digalactosyldiacylglycerol (1-(9Z,12Z,15Z)-octadecatrienoyl,2-hexadecanoyl, 18:3(9Z,12Z,15Z)/16:0) [chloroplast] + 0.00650571 Digalactosyldiacylglycerol (1-(9Z,12Z,15Z)-octadecatrienoyl,2-(7Z,10Z)-hexadecadienoyl, 18:3(9Z,12Z,15Z)/16:2(7Z,10Z)) [chloroplast] + 0.00451923 Digalactosyldiacylglycerol (1-(9Z,12Z,15Z)-octadecatrienoyl,2-(4Z,7Z,10Z)-hexadecatrienoyl, 18:3(9Z,12Z,15Z)/16:3(4Z,7Z,10Z)) [chloroplast] + 0.00451923 Digalactosyldiacylglycerol (1-(9Z,12Z,15Z)-octadecatrienoyl,2-(7Z,10Z,13Z)-hexadecatrienoyl, 18:3(9Z,12Z,15Z)/16:3(7Z,10Z,13Z)) [chloroplast] + 0.00387501 dGTP [cytoplasm] + 0.000201233 diacylglyceryl-N,N,N-trimethylhomoserine (18:1(9Z)/18:2(9Z,12Z)) [cytoplasm] + 0.000403535 diacylglyceryl-N,N,N-trimethylhomoserine (18:1(9Z)/18:3(5Z,9Z,12Z)) [cytoplasm] + 0.000269737 diacylglyceryl-N,N,N-trimethylhomoserine (18:1(9Z)/18:4(5Z,9Z,12Z,15Z)) [cytoplasm] + 7.45306e-05 diacylglyceryl-N,N,N-trimethylhomoserine (18:2(9Z,12Z)/18:1(11Z)) [cytoplasm] + 7.45306e-05 diacylglyceryl-N,N,N-trimethylhomoserine (18:2(9Z,12Z)/18:1(9Z)) [cytoplasm] + 0.00040353 diacylglyceryl-N,N,N-trimethylhomoserine (18:2(9Z,12Z)/18:2(9Z,12Z)) [cytoplasm] + 0.00161842 diacylglyceryl-N,N,N-trimethylhomoserine (18:2(9Z,12Z)/18:3(5Z,9Z,12Z)) [cytoplasm] + 7.5126e-05 diacylglyceryl-N,N,N-trimethylhomoserine (18:2(9Z,12Z)/18:4(5Z,9Z,12Z,15Z)) [cytoplasm] + 0.000336279 diacylglyceryl-N,N,N-trimethylhomoserine (18:3(9Z,12Z,15Z)/18:1(11Z)) [cytoplasm] + 0.000336279 diacylglyceryl-N,N,N-trimethylhomoserine (18:3(9Z,12Z,15Z)/18:1(9Z)) [cytoplasm] + 0.00108183 diacylglyceryl-N,N,N-trimethylhomoserine (18:3(9Z,12Z,15Z)/18:3(5Z,9Z,12Z)) [cytoplasm] + 0.000406767 diacylglyceryl-N,N,N-trimethylhomoserine (18:3(9Z,12Z,15Z)/18:4(5Z,9Z,12Z,15Z)) [cytoplasm] + 0.00217969 dTTP [cytoplasm] + 0.160831 D-Galactose [cytoplasm] + 1.42734 alpha-D-glucose [cytoplasm] + 0.0413095 L-Glutamine [cytoplasm] + 0.122168 L-Glutamate [cytoplasm] + 0.11809 Glycine [cytoplasm] + 0.104206 GTP [cytoplasm] + 29.89 H2O [cytoplasm] + 0.018079 L-Histidine [cytoplasm] + 0.0434119 L-Isoleucine [cytoplasm] + 0.104537 L-Leucine [cytoplasm] + 0.000655436 Loroxanthin [thylakoid] + 0.00126045 Lutein [thylakoid] + 0.0611469 L-Lysine [cytoplasm] + 0.109065 D-Mannose [cytoplasm] + 0.0237197 L-Methionine [cytoplasm] + 0.00433865 Monogalactosyldiacylglycerol (1-(9Z)-octadecenoyl,2-hexadecanoyl, 18:1(9Z)/16:0) [chloroplast] + 0.0039904 Monogalactosyldiacylglycerol (1-(9Z)-octadecenoyl,2-(7Z)-hexadecenoyl, 18:1(9Z)/16:1(7Z)) [chloroplast] + 0.0039904 Monogalactosyldiacylglycerol (1-(9Z)-octadecenoyl,2-(9Z)-hexadecenoyl, 18:1(9Z)/16:1(9Z)) [chloroplast] + 0.00587812 Monogalactosyldiacylglycerol (1-(9Z)-octadecenoyl,2-(7Z,10Z)-hexadecadienoyl, 18:1(9Z)/16:2(7Z,10Z)) [chloroplast] + 0.00587812 Monogalactosyldiacylglycerol (1-(9Z)-octadecenoyl,2-(7Z,10Z,13Z)-hexadecatrienoyl, 18:1(9Z)/16:3(7Z,10Z,13Z)) [chloroplast] + 0.00703598 Monogalactosyldiacylglycerol (1-(9Z,12Z)-octadecadienoyl,2-hexadecanoyl, 18:2(9Z,12Z)/16:0) [chloroplast] + 0.00668773 Monogalactosyldiacylglycerol (1-(9Z,12Z)-octadecadienoyl,2-(7Z)-hexadecenoyl, 18:2(9Z,12Z)/16:1(7Z)) [chloroplast] + 0.00668773 Monogalactosyldiacylglycerol (1-(9Z,12Z)-octadecadienoyl,2-(9Z)-hexadecenoyl, 18:2(9Z,12Z)/16:1(9Z)) [chloroplast] + 0.0133813 Monogalactosyldiacylglycerol (1-(9Z,12Z)-octadecadienoyl,2-(7Z,10Z)-hexadecadienoyl, 18:2(9Z,12Z)/16:2(7Z,10Z)) [chloroplast] + 0.00857546 Monogalactosyldiacylglycerol (1-(9Z,12Z)-octadecadienoyl,2-(4Z,7Z,10Z)-hexadecatrienoyl, 18:2(9Z,12Z)/16:3(4Z,7Z,10Z)) [chloroplast] + 0.00857546 Monogalactosyldiacylglycerol (1-(9Z,12Z)-octadecadienoyl,2-(7Z,10Z,13Z)-hexadecatrienoyl, 18:2(9Z,12Z)/16:3(7Z,10Z,13Z)) [chloroplast] + 0.00324254 Monogalactosyldiacylglycerol (1-(9Z,12Z)-octadecadienoyl,2-(4Z,7Z,10Z,13Z)-hexadecatetraenoyl, 18:2(9Z,12Z)/16:4(4Z,7Z,10Z,13Z)) [chloroplast] + 0.00378855 Monogalactosyldiacylglycerol (1-(9Z,12Z,15Z)-octadecatrienoyl,2-hexadecanoyl, 18:3(9Z,12Z,15Z)/16:0) [chloroplast] + 0.0101339 Monogalactosyldiacylglycerol (1-(9Z,12Z,15Z)-octadecatrienoyl,2-(7Z,10Z)-hexadecadienoyl, 18:3(9Z,12Z,15Z)/16:2(7Z,10Z)) [chloroplast] + 0.00532802 Monogalactosyldiacylglycerol (1-(9Z,12Z,15Z)-octadecatrienoyl,2-(4Z,7Z,10Z)-hexadecatrienoyl, 18:3(9Z,12Z,15Z)/16:3(4Z,7Z,10Z)) [chloroplast] + 0.00532802 Monogalactosyldiacylglycerol (1-(9Z,12Z,15Z)-octadecatrienoyl,2-(7Z,10Z,13Z)-hexadecatrienoyl, 18:3(9Z,12Z,15Z)/16:3(7Z,10Z,13Z)) [chloroplast] + 0.0284491 Monogalactosyldiacylglycerol (1-(9Z,12Z,15Z)-octadecatrienoyl,2-(4Z,7Z,10Z,13Z)-hexadecatetraenoyl, 18:3(9Z,12Z,15Z)/16:4(4Z,7Z,10Z,13Z)) [chloroplast] + 0.0005546 Neoxanthin [thylakoid] + 0.00191944 1-Phosphatidyl-D-myo-inositol (1-(11Z)-octadecenoyl,2-hexadecanoyl, 18:1(11Z)/16:0) [cytoplasm] + 0.000258387 1-Phosphatidyl-D-myo-inositol (1-(9Z)-octadecenoyl,2-hexadecanoyl, 18:1(9Z)/16:0) [cytoplasm] + 0.0114349 phosphatidylethanolamine (18:0/18:3(5Z,9Z,12Z)) [cytoplasm] + 0.000653357 phosphatidylethanolamine (18:0/18:4(5Z,9Z,12Z,15Z)) [cytoplasm] + 0.0119332 phosphatidylethanolamine (18:1(11Z)/18:3(5Z,9Z,12Z)) [cytoplasm] + 0.000127175 phosphatidylethanolamine (18:1(11Z)/18:4(5Z,9Z,12Z,15Z)) [cytoplasm] + 0.0119332 phosphatidylethanolamine (18:1(9Z)/18:3(5Z,9Z,12Z)) [cytoplasm] + 3.85379e-06 phosphatidylethanolamine (18:1(9Z)/18:4(5Z,9Z,12Z,15Z)) [cytoplasm] + 0.0184645 phosphatidylethanolamine (18:2(9Z,12Z)/18:3(5Z,9Z,12Z)) [cytoplasm] + 0.0141608 Phosphatidylglycerol (1-(11Z)-octadecenoyl,2-hexadecanoyl, 18:1(11Z)/16:0) [chloroplast] + 0.00718915 Phosphatidylglycerol (1-(11Z)-octadecenoyl,2-(3E)-hexadecenoyl, 18:1(11Z)/16:1(3E)) [chloroplast] + 0.0141608 Phosphatidylglycerol (1-(9Z)-octadecenoyl,2-hexadecanoyl, 18:1(9Z)/16:0) [chloroplast] + 0.00718915 Phosphatidylglycerol (1-(9Z)-octadecenoyl,2-(3E)-hexadecenoyl, 18:1(9Z)/16:1(3E)) [chloroplast] + 0.0101199 Phosphatidylglycerol (1-(9Z,12Z)-octadecadienoyl,2-hexadecanoyl, 18:2(9Z,12Z)/16:0) [chloroplast] + 0.00314817 Phosphatidylglycerol (1-(9Z,12Z)-octadecadienoyl,2-(3E)-hexadecenoyl, 18:2(9Z,12Z)/16:1(3E)) [chloroplast] + 0.0100804 Phosphatidylglycerol (1-(9Z,12Z,15Z)-octadecatrienoyl,2-hexadecanoyl, 18:3(9Z,12Z,15Z)/16:0) [chloroplast] + 0.00310869 Phosphatidylglycerol (1-(9Z,12Z,15Z)-octadecatrienoyl,2-(3E)-hexadecenoyl, 18:3(9Z,12Z,15Z)/16:1(3E)) [chloroplast] + 0.0459609 L-Phenylalanine [cytoplasm] + 0.0626124 L-Proline [cytoplasm] + 0.0727318 L-Serine [cytoplasm] + 0.00244536 Sulfoquinovosyldiacylglycerol (dihexadecanoyl, n-C16:0) [chloroplast] + 0.00838701 Sulfoquinovosyldiacylglycerol (1-(11Z)-octadecenoyl,2-hexadecanoyl, 18:1(11Z)/16:0) [chloroplast] + 0.00838701 Sulfoquinovosyldiacylglycerol (1-(9Z)-octadecenoyl,2-hexadecanoyl, 18:1(9Z)/16:0) [chloroplast] + 0.0042539 Sulfoquinovosyldiacylglycerol (1-(9Z,12Z)-octadecadienoyl,2-hexadecanoyl, 18:2(9Z,12Z)/16:0) [chloroplast] + 0.00453447 Sulfoquinovosyldiacylglycerol (1-(9Z,12Z,15Z)-octadecatrienoyl,2-hexadecanoyl, 18:3(9Z,12Z,15Z)/16:0) [chloroplast] + 0.146004 starch n=300 repeat units (80 repeat units amylose, 220 repeat units amylopectin, corresponds to maize starch) [chloroplast] + 0.0014294 Triacylglycerol (16:0/18:1(11Z)/16:0) [cytoplasm] + 0.00112675 Triacylglycerol (16:0/18:1(11Z)/18:0) [cytoplasm] + 0.00195085 Triacylglycerol (16:0/18:1(11Z)/18:1(11Z)) [cytoplasm] + 0.00195085 Triacylglycerol (16:0/18:1(11Z)/18:1(9Z)) [cytoplasm] + 0.00277011 Triacylglycerol (16:0/18:1(11Z)/18:3(5Z,9Z,12Z)) [cytoplasm] + 0.0012975 Triacylglycerol (16:0/18:1(11Z)/18:4(5Z,9Z,12Z,15Z)) [cytoplasm] + 0.0014294 Triacylglycerol (16:0/18:1(9Z)/16:0) [cytoplasm] + 0.00112675 Triacylglycerol (16:0/18:1(9Z)/18:0) [cytoplasm] + 0.00195085 Triacylglycerol (16:0/18:1(9Z)/18:1(11Z)) [cytoplasm] + 0.00195085 Triacylglycerol (16:0/18:1(9Z)/18:1(9Z)) [cytoplasm] + 0.00277011 Triacylglycerol (16:0/18:1(9Z)/18:3(5Z,9Z,12Z)) [cytoplasm] + 0.0012975 Triacylglycerol (16:0/18:1(9Z)/18:4(5Z,9Z,12Z,15Z)) [cytoplasm] + 0.00112675 Triacylglycerol (18:0/18:1(9Z)/16:0) [cytoplasm] + 0.000824098 Triacylglycerol (18:0/18:1(9Z)/18:0) [cytoplasm] + 0.0016482 Triacylglycerol (18:0/18:1(9Z)/18:1(11Z)) [cytoplasm] + 0.0016482 Triacylglycerol (18:0/18:1(9Z)/18:1(9Z)) [cytoplasm] + 0.00246745 Triacylglycerol (18:0/18:1(9Z)/18:3(5Z,9Z,12Z)) [cytoplasm] + 0.00125621 Triacylglycerol (18:0/18:1(9Z)/18:4(5Z,9Z,12Z,15Z)) [cytoplasm] + 0.00195085 Triacylglycerol (18:1(11Z)/18:1(11Z)/16:0) [cytoplasm] + 0.0016482 Triacylglycerol (18:1(11Z)/18:1(11Z)/18:0) [cytoplasm] + 0.00247229 Triacylglycerol (18:1(11Z)/18:1(11Z)/18:1(11Z)) [cytoplasm] + 0.00247229 Triacylglycerol (18:1(11Z)/18:1(11Z)/18:1(9Z)) [cytoplasm] + 0.00329155 Triacylglycerol (18:1(11Z)/18:1(11Z)/18:3(5Z,9Z,12Z)) [cytoplasm] + 0.0012591 Triacylglycerol (18:1(11Z)/18:1(11Z)/18:4(5Z,9Z,12Z,15Z)) [cytoplasm] + 0.00195085 Triacylglycerol (18:1(11Z)/18:1(9Z)/16:0) [cytoplasm] + 0.0016482 Triacylglycerol (18:1(11Z)/18:1(9Z)/18:0) [cytoplasm] + 0.00247229 Triacylglycerol (18:1(11Z)/18:1(9Z)/18:1(11Z)) [cytoplasm] + 0.00247229 Triacylglycerol (18:1(11Z)/18:1(9Z)/18:1(9Z)) [cytoplasm] + 0.00329155 Triacylglycerol (18:1(11Z)/18:1(9Z)/18:3(5Z,9Z,12Z)) [cytoplasm] + 0.0012591 Triacylglycerol (18:1(11Z)/18:1(9Z)/18:4(5Z,9Z,12Z,15Z)) [cytoplasm] + 0.00195085 Triacylglycerol (18:1(9Z)/18:1(11Z)/16:0) [cytoplasm] + 0.0016482 Triacylglycerol (18:1(9Z)/18:1(11Z)/18:0) [cytoplasm] + 0.00247229 Triacylglycerol (18:1(9Z)/18:1(11Z)/18:1(11Z)) [cytoplasm] + 0.00247229 Triacylglycerol (18:1(9Z)/18:1(11Z)/18:1(9Z)) [cytoplasm] + 0.00329155 Triacylglycerol (18:1(9Z)/18:1(11Z)/18:3(5Z,9Z,12Z)) [cytoplasm] + 0.0012591 Triacylglycerol (18:1(9Z)/18:1(11Z)/18:4(5Z,9Z,12Z,15Z)) [cytoplasm] + 0.00195085 Triacylglycerol (18:1(9Z)/18:1(9Z)/16:0) [cytoplasm] + 0.0016482 Triacylglycerol (18:1(9Z)/18:1(9Z)/18:0) [cytoplasm] + 0.00247229 Triacylglycerol (18:1(9Z)/18:1(9Z)/18:1(11Z)) [cytoplasm] + 0.00247229 Triacylglycerol (18:1(9Z)/18:1(9Z)/18:1(9Z)) [cytoplasm] + 0.00329155 Triacylglycerol (18:1(9Z)/18:1(9Z)/18:3(5Z,9Z,12Z)) [cytoplasm] + 0.0012591 Triacylglycerol (18:1(9Z)/18:1(9Z)/18:4(5Z,9Z,12Z,15Z)) [cytoplasm] + 0.0613687 L-Threonine [cytoplasm] + 0.0125363 L-Tryptophan [cytoplasm] + 0.00133899 tetradecanoate (n-C14:0) [chloroplast] + 0.0347727 L-Tyrosine [cytoplasm] + 0.0586156 UTP [cytoplasm] + 0.07764 L-Valine [cytoplasm] + 0.000352927 Violaxanthin [thylakoid] + 0.00133899 omega hydroxy tetradecanoate (n-C14:0) [chloroplast] + 0.000302509 Zeaxanthin [thylakoid] + 0.00686689 Phosphatidylcholine (18:2(9Z,12Z)/18:3(5Z,9Z,12Z)) [cytoplasm] + 0.00505587 Phosphatidylcholine (18:1(9Z)/18:2(9Z,12Z)) [cytoplasm] + 0.00448518 Phosphatidylcholine (18:1(9Z)/18:1(9Z)) [cytoplasm] + 0.00452594 Phosphatidylcholine (18:0/18:1(9Z)) [cytoplasm] + 0.00509663 Phosphatidylcholine (18:0/18:2(9Z,12Z)) [cytoplasm] + 0.00633696 Phosphatidylcholine (18:0/18:3(5Z,9Z,12Z)) [cytoplasm] + 0.00448518 Phosphatidylcholine (18:1(11Z)/18:1(9Z)) [cytoplasm] + 0.00505587 Phosphatidylcholine (18:1(11Z)/18:2(9Z,12Z)) [cytoplasm] + 0.0062962 Phosphatidylcholine (18:1(11Z)/18:3(5Z,9Z,12Z)) [cytoplasm] => 39.24 ADP [cytoplasm] + 39.24 H+ [cytoplasm] + 39.24 Phosphate [cytoplasm]